One subsystem of lactis_constrained (AndrasHartmann/OptPipe), a genome-scale metabolic model of Lactococcus cremoris subsp. cremoris MG1363: 7 reactions and 5 genes.

reaction | equation | compartment | EC | gene rule | PMID
adenosylhomocysteine nucleosidase | S Adenosyl L homocysteine + H2O => Adenine + S Ribosyl L homocysteine | cytoplasm | 3.2.2.9 | llmg_2073 | -
5 methyltetrahydropteroyltriglutamate homocysteine S methyltransferase | 5 Methyltetrahydropteroyltri L glutamate + L_Homocysteine => L_Methionine + Tetrahydropteroyltri L glutamate | cytoplasm | - | llmg_1225 | -
methionine g lyase | H2O + L_Methionine => 2_Oxobutanoate + Methanethiol + Ammonium | cytoplasm | 4.4.1.11 | llmg_1776 | -
methanethiol diffusion | Methanethiol [cytoplasm] <=> Methanethiol [extracellular] | several | - | - | -
methionine transaminase | 2_Oxoglutarate + H + L_Methionine <=> 4 Methylthio 2 oxobutanoate + L_Glutamate | cytoplasm | - | llmg_0066 | -
O succinylhomoserine lyase L cysteine | L_Cysteine + O Succinyl L homoserine => L_Cystathionine + H + Succinate | cytoplasm | 2.5.1.48 | llmg_2181 | -
O acetylhomoserine lysase L cysteine | O Acetyl L homoserine + L_Cysteine => Acetate + L_Cystathionine + H | cytoplasm | - | llmg_2181 | -

Genes: llmg_2073, llmg_1776, llmg_0066, llmg_1225, llmg_2181

Subsystem: Methionine Metabolism